KBase model GCF_001007995.1: Folate biosynthesis
Organism: Deinococcus soli (ex Cha et al. 2016)
16 reactions and 11 genes.
The model file names no subsystems; reactions are grouped by the subsystem or pathway that their identifiers have in BiGG, VMH, KEGG or MetaCyc, so a group may be only a fragment of its pathway.

reaction | equation | compartment | EC | gene rule | PMID
rxn01313_c0: 5,6,7,8-tetrahydrobiopterin:NAD+ oxidoreductase | NADH + H+ + Dihydrobiopterin ⇌ NAD + Tetrahydrobiopterin | cytosol | 1.5.1.34, 1.6.99.7 | SY84_RS04565 | -
rxn01314_c0: 5,6,7,8-tetrahydrobiopterin:NADP+ oxidoreductase | NADPH + H+ + Dihydrobiopterin ⇌ NADP + Tetrahydrobiopterin | cytosol | 1.5.1.34 | SY84_RS04565 | -
rxn01257_c0: chorismate:L-glutamine aminotransferase | L-Glutamine + Chorismate ⇌ L-Glutamate + ADC | cytosol | 2.6.1.85 | SY84_RS06975 or SY84_RS05130 or SY84_RS06975 | -
rxn01603_c0: 7,8-dihydropteroate:L-glutamate ligase (ADP-forming) | ATP + L-Glutamate + Dihydropteroate → ADP + Phosphate + H+ + Dihydrofolate | cytosol | 6.3.2.12, 6.3.2.17 | SY84_RS08040 and SY84_RS06865 | -
rxn00689_c0: Tetrahydrofolate:L-glutamate gamma-ligase (ADP-forming) | ATP + L-Glutamate + Tetrahydrofolate → ADP + Phosphate + H+ + THF-L-glutamate | cytosol | 6.3.2.17 | SY84_RS08040 and SY84_RS06865 | -
rxn03841_c0: 4-amino-4-deoxychorismate pyruvate-lyase | ADC → Pyruvate + H+ + ABEE | cytosol | 4.1.3.38 | SY84_RS06980 | -
rxn02201_c0: 2-amino-4-hydroxy-6-hydroxymethyl-7,8-dihydropteridine-diphosphate:4-aminobenzoate 2-amino-4-hydroxydihydropteridine-6-methenyltransferase | ABEE + 2-Amino-4-hydroxy-6-hydroxymethyl-7-8-dihydropteridinediphosphate → PPi + H+ + Dihydropteroate | cytosol | 2.5.1.15 | SY84_RS11405 | -
rxn02200_c0: 2-amino-4-hydroxy-6-hydroxymethyl-7,8-dihydropteridine:4-aminobenzoate 2-amino-4-hydroxydihydropteridine-6-methenyltransferase | ABEE + 6-hydroxymethyl dihydropterin ⇌ H2O + Dihydropteroate | cytosol | 2.5.1.15 | SY84_RS11405 | -
rxn00302_c0: GTP 8,9-hydrolase | H2O + GTP → Formamidopyrimidine nucleoside triphosphate | cytosol | 3.5.4.16 | SY84_RS12660 | -
rxn03419_c0: formamidopyrimidine nucleoside triphosphate amidohydrolase | H2O + Formamidopyrimidine nucleoside triphosphate ⇌ Formate + H+ + 2,5-Diaminopyrimidine nucleoside triphosphate | cytosol | 3.5.4.16 | SY84_RS12660 | -
rxn03421_c0: 2,5-Diaminopyrimidine nucleoside triphosphate mutase | 2,5-Diaminopyrimidine nucleoside triphosphate ⇌ 2,5-Diamino-6-(5'-triphosphoryl-3',4'-trihydroxy-2'-oxopentyl)- amino-4-oxopyrimidine | cytosol | 3.5.4.16 | SY84_RS12660 | -
rxn03174_c0: 2-Amino-4-hydroxy-6-(erythro-1,2,3-trihydroxypropyl) dihydropteridine triphosphate hydrolase | 2,5-Diamino-6-(5'-triphosphoryl-3',4'-trihydroxy-2'-oxopentyl)- amino-4-oxopyrimidine → H2O + 7,8-Dihydroneopterin 3'-triphosphate | cytosol | 3.5.4.16 | SY84_RS12660 | -
rxn03173_c0: Dihydroneopterin triphosphate pyrophosphatase | H2O + 7,8-Dihydroneopterin 3'-triphosphate → PPi + 2 H+ + Dihydroneopterin phosphate | cytosol | 3.6.1.-, 3.6.1.67 | SY84_RS11965 | -
rxn03168_c0: Dihydroneopterin monophosphate dephosphorylase | H2O + Dihydroneopterin phosphate → Phosphate + Dihydroneopterin | cytosol | 3.6.1.- | SY84_RS11965 | -
rxn02504_c0: 2-amino-4-hydroxy-6-(D-erythro-1,2,3-trihydroxypropyl)-7,8-dihydropteridine glycolaldehyde-lyase | Dihydroneopterin ⇌ Glycolaldehyde + 6-hydroxymethyl dihydropterin | cytosol | 4.1.2.25 | SY84_RS11410 | -
rxn02503_c0: ATP:2-amino-4-hydroxy-6-hydroxymethyl-7,8-dihydropteridine 6'-pyrophosphotransferase | ATP + 6-hydroxymethyl dihydropterin ⇌ AMP + H+ + 2-Amino-4-hydroxy-6-hydroxymethyl-7-8-dihydropteridinediphosphate | cytosol | 2.7.6.3 | SY84_RS11415 | -

Genes: SY84_RS11405, SY84_RS11410, SY84_RS11965, SY84_RS12660, SY84_RS11415, SY84_RS04565, SY84_RS06980, SY84_RS06975, SY84_RS05130, SY84_RS08040, SY84_RS06865